Path2Models BMID000000141112: Thiamine metabolism
Organism: Pyrobaculum islandicum (strain DSM 4184 / JCM 9189)
7 reactions and 7 genes.
The model assigns no subsystems; reactions are grouped by the KEGG pathway of their KEGG reaction, so a group may be only a fragment of its pathway. Arrows are two-way because the pipeline did not curate directions.

- H2O + Thiamine <-> H(+) + 4-amino-5-hydroxymethyl-2-methylpyrimidine + 5-(2-hydroxyethyl)-4-methylthiazole in the intracellular. Thiamin hydrolase (EC 3.5.99.2), encoded by tenA.
- 4-amino-5-hydroxymethyl-2-methylpyrimidine <-> 5-amino-1-(5-phosphonato-D-ribosyl)imidazol-3-ium in the intracellular. R03472, encoded by thiC.
- H(+) + ADP + 4-amino-2-methyl-5-phosphonatomethylpyrimidine(2-) <-> ATP + 4-amino-5-hydroxymethyl-2-methylpyrimidine in the intracellular. ATP:4-amino-5-hydroxymethyl-2-methylpyrimidine 5-phosphotransferase (EC 2.7.1.49), encoded by PISL_RS07280 or MetaCyc_GC8H_1450_MONOMER.
- [Enzyme]-S-sulfanylcysteine + C15813 <-> C15814 in the intracellular. R07461, encoded by thiI.
- 2-Methyl-4-amino-5-hydroxymethylpyrimidine diphosphate + ADP <-> ATP + 4-amino-2-methyl-5-phosphonatomethylpyrimidine(2-) in the intracellular. ATP:4-amino-2-methyl-5-phosphomethylpyrimidine phosphotransferase (EC 2.7.4.7), encoded by PISL_RS07280 or MetaCyc_GC8H_1450_MONOMER.
- H2O + Thiamine diphosphate <-> H(+) + thiamine(1+) monophosphate(2-) + phosphate in the intracellular. Thiamin diphosphate phosphohydrolase (EC 3.6.1.15), encoded by PISL_RS02815 or PISL_RS06170.
- ATP + thiamine(1+) monophosphate(2-) <-> ADP + Thiamine diphosphate in the intracellular. ATP:thiamin-phosphate phosphotransferase (EC 2.7.4.16), encoded by PISL_RS06170 or PISL_RS02815.